Carbon fixation in photosynthetic organisms in Xylella fastidiosa (strain Temecula1 / ATCC 700964)
Subsystem of Path2Models BMID000000141056, a genome-scale metabolic model of Xylella fastidiosa (strain Temecula1 / ATCC 700964). It holds 18 reactions and 21 genes.
The model assigns no subsystems; reactions are grouped by the KEGG pathway of their KEGG reaction, so a group may be only a fragment of its pathway. Arrows are two-way because the pipeline did not curate directions.

reaction | equation | compartment | EC | gene rule | PMID
D-fructose-1,6-bisphosphate D-glyceraldehyde-3-phosphate-lyase (glycerone-phosphate-forming) | D-fructofuranose 1,6-bisphosphate(4-) <=> D-glyceraldehyde 3-phosphate + glycerone phosphate | intracellular | 4.1.2.13 | PD1845 or MetaCyc_GIX4_1845_MONOMER | -
D-glyceraldehyde-3-phosphate:NAD+ oxidoreductase (phosphorylating) | H(+) + NADH(2-) + 3-phosphonato-D-glyceroyl phosphate(4-) <=> D-glyceraldehyde 3-phosphate + NAD(+) + phosphate | intracellular | 1.2.1.12, 1.2.1.13, 1.2.1.59 | PD1626 or MetaCyc_GIX4_1626_MONOMER | -
D-glyceraldehyde-3-phosphate aldose-ketose-isomerase | glycerone phosphate <=> D-glyceraldehyde 3-phosphate | intracellular | 5.3.1.1 | PD0245 or MetaCyc_GIX4_245_MONOMER | -
Sedoheptulose-7-phosphate:D-glyceraldehyde-3-phosphate glycolaldehyde transferase | sedoheptulose 7-phosphate(2-) + D-glyceraldehyde 3-phosphate <=> D-xylulose 5-phosphate(2-) + D-ribose 5-phosphate | intracellular | 2.2.1.1 | PD0861 or MetaCyc_GIX4_861_MONOMER | -
D-ribose-5-phosphate aldose-ketose-isomerase | D-ribulose 5-phosphate(2-) <=> D-ribose 5-phosphate | intracellular | 5.3.1.20, 5.3.1.6 | PD0797 or MetaCyc_GIX4_797_MONOMER | -
D-Ribulose-5-phosphate 3-epimerase | D-xylulose 5-phosphate(2-) <=> D-ribulose 5-phosphate(2-) | intracellular | 5.1.3.1 | PD0168 or MetaCyc_GIX4_168_MONOMER | -
D-Fructose 6-phosphate:D-glyceraldehyde-3-phosphate glycolaldehyde transferase | D-xylulose 5-phosphate(2-) + D-erythrose 4-phosphate(2-) <=> D-glyceraldehyde 3-phosphate + beta-D-fructofuranose 6-phosphate(2-) | intracellular | 2.2.1.1 | PD0861 or MetaCyc_GIX4_861_MONOMER | -
D-glyceraldehyde-3-phosphate:NADP+ oxidoreductase (phosphorylating) | H(+) + 3-phosphonato-D-glyceroyl phosphate(4-) + NADPH <=> NADP(+) + D-glyceraldehyde 3-phosphate + phosphate | intracellular | 1.2.1.13, 1.2.1.59 | PD1626 or MetaCyc_GIX4_1626_MONOMER | -
(S)-Malate:NADP+ oxidoreductase(oxaloacetate-decarboxylating) | CO(2) + pyruvate + NADPH <=> NADP(+) + (S)-malate | intracellular | 1.1.1.38, 1.1.1.39, 1.1.1.40, 4.1.1.3 | PD0272 or MetaCyc_GIX4_272_MONOMER | -
(S)-malate:NAD+ oxidoreductase | H(+) + NADH(2-) + oxaloacetate <=> NAD(+) + (S)-malate | intracellular | 1.1.1.299, 1.1.1.37, 1.1.1.38 | PD0492 or MetaCyc_GIX4_492_MONOMER | -
(S)-malate:NAD+ oxidoreductase (decarboxylating) | NAD(+) + (S)-malate <=> NADH(2-) + CO(2) + pyruvate | intracellular | 1.1.1.38, 1.1.1.39, 1.1.1.40, 4.1.1.3 | PD0272 or MetaCyc_GIX4_272_MONOMER | -
ATP:oxaloacetate carboxy-lyase (transphosphorylating;phosphoenolpyruvate-forming) | CO(2) + ADP + phosphoenolpyruvate <=> ATP + oxaloacetate | intracellular | 4.1.1.49 | - | -
(S)-malate:NADP+ oxidoreductase | H(+) + oxaloacetate + NADPH <=> NADP(+) + (S)-malate | intracellular | 1.1.1.299, 1.1.1.82 | PD0492 | -
L-Aspartate:2-oxoglutarate aminotransferase | oxaloacetate + L-glutamate <=> 2-oxoglutarate + L-aspartate(1-) | intracellular | 2.6.1.1 | PD1411 or MetaCyc_GIX4_1411_MONOMER | -
L-Alanine:2-oxoglutarate aminotransferase | pyruvate + L-glutamate <=> 2-oxoglutarate + L-alanine zwitterion | intracellular | 2.6.1.2 | PD1411 or MetaCyc_GIX4_1411_MONOMER | -
D-Fructose-1,6-bisphosphate 1-phosphohydrolase | H2O + D-fructofuranose 1,6-bisphosphate(4-) <=> beta-D-fructofuranose 6-phosphate(2-) + phosphate | intracellular | 3.1.3.11 | PD0221 | -
Sedoheptulose 1,7-bisphosphate D-glyceraldehyde-3-phosphate-lyase | D-erythrose 4-phosphate(2-) + glycerone phosphate <=> sedoheptulose 1,7-bisphosphate(4-) | intracellular | 4.1.2.-, 4.1.2.13 | PD1845 | -
ATP:3-phospho-D-glycerate 1-phosphotransferase | 3-phosphonato-D-glyceroyl phosphate(4-) + ADP <=> 3-phospho-D-glycerate + ATP | intracellular | 2.7.2.3 | PD1847 or MetaCyc_GIX4_1847_MONOMER | -